One subsystem of iAF1260_with_groups (cnapy-org/metabolic-pathway-maps), a genome-scale metabolic model of Escherichia coli str. K-12 substr. MG1655: 22 reactions and 24 genes.

reaction | equation | compartment | EC | gene rule | PMID
Tyrosine transaminase | 2-Oxoglutarate + L-Tyrosine ⇌ L-Glutamate + 3-(4-Hydroxyphenyl)pyruvate | cytosol | 2.6.1.1, 2.6.1.5, 2.6.1.57 | tyrB or aspC | -
Phenylalanine transaminase | 2-Oxoglutarate + L-Phenylalanine ⇌ L-Glutamate + Phenylpyruvate | cytosol | 2.6.1.1, 2.6.1.5, 2.6.1.57 | tyrB or ilvE or aspC | -
Phospho-L-tyrosine phosphatase (periplasmic) | H2O + Phosphotyrosine → Phosphate + L-Tyrosine | periplasm | - | aphA | -
3-deoxy-D-arabino-heptulosonate 7-phosphate synthetase | D-Erythrose 4-phosphate + H2O + Phosphoenolpyruvate → 2-Dehydro-3-deoxy-D-arabino-heptonate 7-phosphate + Phosphate | cytosol | 2.5.1.54 | aroH or aroF or aroG | -
3-dehydroquinate synthase | 2-Dehydro-3-deoxy-D-arabino-heptonate 7-phosphate → Phosphate + 3-Dehydroquinate | cytosol | 4.2.3.4 | aroB | -
3-dehydroquinate dehydratase, irreversible | 3-Dehydroquinate → H2O + 3-Dehydroshikimate | cytosol | 4.2.1.10 | aroD | -
Shikimate dehydrogenase | Nicotinamide adenine dinucleotide phosphate - reduced + H+ + 3-Dehydroshikimate ⇌ Nicotinamide adenine dinucleotide phosphate + Shikimate | cytosol | 1.1.1.25, 1.1.1.282 | ydiB or aroE | -
Shikimate kinase | ATP + Shikimate → ADP + H+ + Shikimate 5-phosphate | cytosol | 2.7.1.71 | aroK or aroL | -
3-phosphoshikimate 1-carboxyvinyltransferase | Phosphoenolpyruvate + Shikimate 5-phosphate ⇌ 5-O-(1-Carboxyvinyl)-3-phosphoshikimate + Phosphate | cytosol | 2.5.1.19 | aroA | -
Chorismate synthase | 5-O-(1-Carboxyvinyl)-3-phosphoshikimate → Chorismate + Phosphate | cytosol | 4.2.3.5 | aroC | -
Anthranilate synthase | Chorismate + L-Glutamine → L-Glutamate + Pyruvate + Anthranilate + H+ | cytosol | 4.1.3.27 | trpE and trpD | -
Anthranilate phosphoribosyltransferase | 5-Phospho-alpha-D-ribose 1-diphosphate + Anthranilate → Diphosphate + N-(5-Phospho-D-ribosyl)anthranilate | cytosol | 2.4.2.18 | trpD | -
Phosphoribosylanthranilate isomerase (irreversible) | N-(5-Phospho-D-ribosyl)anthranilate → 1-(2-Carboxyphenylamino)-1-deoxy-D-ribulose 5-phosphate | cytosol | 5.3.1.24 | trpC | -
Indole-3-glycerol-phosphate synthase | H+ + 1-(2-Carboxyphenylamino)-1-deoxy-D-ribulose 5-phosphate → H2O + C'-(3-Indolyl)-glycerol 3-phosphate + CO2 | cytosol | 4.1.1.48 | trpC | -
Tryptophan synthase (indoleglycerol phosphate) | C'-(3-Indolyl)-glycerol 3-phosphate → Glyceraldehyde 3-phosphate + Indole | cytosol | 4.1.2.8, 4.2.1.20 | trpA and trpB | -
Tryptophanase (L-tryptophan) | H2O + L-Tryptophan ⇌ Pyruvate + Indole + Ammonium | cytosol | 4.1.99.1 | tnaA | -
Tryptophan synthase (indole) | L-Serine + Indole → H2O + L-Tryptophan | cytosol | 4.2.1.122, 4.2.1.20 | trpA and trpB | -
Tryptophan synthase (indoleglycerol phosphate) | L-Serine + C'-(3-Indolyl)-glycerol 3-phosphate → Glyceraldehyde 3-phosphate + L-Tryptophan + H2O | cytosol | 4.2.1.20 | trpA and trpB | -
Acetyl-CoA:anthranilate acetyltransferase | Acetyl-CoA + Anthranilate → N-Acetylanthranilate + Coenzyme A | cytosol | - | nhoA | -
Chorismate mutase | Chorismate → Prephenate | cytosol | 5.4.99.5 | pheA or tyrA | -
Prephenate dehydrogenase | Nicotinamide adenine dinucleotide + Prephenate → Nicotinamide adenine dinucleotide - reduced + 3-(4-Hydroxyphenyl)pyruvate + CO2 | cytosol | 1.3.1.12 | tyrA | -
Prephenate dehydratase | H+ + Prephenate → H2O + CO2 + Phenylpyruvate | cytosol | 4.2.1.51, 4.2.1.91 | pheA | -

Genes: aroD, trpE, trpD, tyrB, aspC, trpA, trpB, aroK, aroL, aroA, aroC, pheA, tyrA, aphA, ydiB, aroE, ilvE, trpC, aroB, nhoA, aroH, aroF, aroG, tnaA

Subsystem: Tyrosine, Tryptophan, and Phenylalanine Metabolism